Cardiolipin Biosynthesis CL(a-13:0/18:2(9Z,11Z)/a-17:0/a-25:0) (SMP0043381, PW044285)

Organism: Homo sapiens
Category: Disease

Description:
Cardiolipin (CL) is an important component of the inner mitochondrial membrane where it constitutes about 20% of the total lipid composition. It is essential for the optimal function of numerous enzymes that are involved in mitochondrial energy metabolism. (Wikipedia) Cardiolipin biosynthesis occurs mainly in the mitochondria, but there also exists an alternative synthesis route for CDP-diacylglycerol that takes place in the endoplasmic reticulum. This second route may supplement this pathway. All membrane-localized enzymes are coloured dark green in the image. First, dihydroxyacetone phosphate (or glycerone phosphate) from glycolysis is used by the cytosolic enzyme glycerol-3-phosphate dehydrogenase [NAD(+)] to synthesize sn-glycerol 3-phosphate. Second, the mitochondrial outer membrane enzyme glycerol-3-phosphate acyltransferase esterifies an acyl-group to the sn-1 position of sn-glycerol 3-phosphate to form 1-acyl-sn-glycerol 3-phosphate (lysophosphatidic acid or LPA). Third, the enzyme 1-acyl-sn-glycerol-3-phosphate acyltransferase converts LPA into phosphatidic acid (PA or 1,2-diacyl-sn-glycerol 3-phosphate) by esterifying an acyl-group to the sn-2 position of the glycerol backbone. PA is then transferred to the inner mitochondrial membrane to continue cardiolipin synthesis. Fourth, magnesium-dependent phosphatidate cytidylyltransferase catalyzes the conversion of PA into CDP-diacylglycerol. Fifth, CDP-diacylglycerol--glycerol-3-phosphate 3-phosphatidyltransferase synthesizes phosphatidylglycerophosphate (PGP). Sixth, phosphatidylglycerophosphatase and protein-tyrosine phosphatase dephosphorylates PGP to form phosphatidylglycerol (PG). Last, cardiolipin synthase catalyzes the synthesis of cardiolipin by transferring a phosphatidyl group from a second CDP-diacylglycerol to PG. It requires a divalent metal cation cofactor. Newly synthesized cardiolipins undergo remodeling, a process carried out by the enzyme tafazzin. A mutated tafazzin gene disrupts this post-synthetic remodeling and causes Barth syndrome (BTHS), an X-linked human disease (PMID: 16973164). BTHS patients seem to lack acyl specificity and consequently, many potential cardiolipin species can exist (PMID: 16226238).

Reactions:
1. NADH + Dihydroxyacetone phosphate + Hydrogen Ion => NAD + Glycerol 3-phosphate; catalyst: Glycerol-3-phosphate dehydrogenase [NAD(+)], cytoplasmic (GPD1)
2. Anteisotridecanoyl-CoA + Glycerol 3-phosphate => Coenzyme A + LPA(a-13:0/0:0); catalyst: Glycerol-3-phosphate acyltransferase 1, mitochondrial (GPAM)
3. LPA(a-13:0/0:0) + (9Z,11Z)-Octadecadienoyl-CoA => Coenzyme A + PA(a-13:0/18:2(9Z,11Z)); catalyst: 1-acyl-sn-glycerol-3-phosphate acyltransferase epsilon (AGPAT5)
4. Cytidine triphosphate + PA(a-13:0/18:2(9Z,11Z)) => CDP-DG(a-13:0/18:2(9Z,11Z)) + Pyrophosphate; catalyst: Phosphatidate cytidylyltransferase 2 (CDS2); EC 2.7.7.41
5. CDP-DG(a-13:0/18:2(9Z,11Z)) + Glycerol 3-phosphate => Cytidine monophosphate + PGP(a-13:0/18:2(9Z,11Z)); catalyst: CDP-diacylglycerol--glycerol-3-phosphate 3-phosphatidyltransferase, mitochondrial (PGS1); EC 2.7.8.5
6. Water + PGP(a-13:0/18:2(9Z,11Z)) => PG(a-13:0/18:2(9Z,11Z)) + Phosphate; catalyst: Phosphatidylglycerophosphatase and protein-tyrosine phosphatase 1 (PTPMT1)
7. PG(a-13:0/18:2(9Z,11Z)) + CDP-DG(a-17:0/a-25:0) => Cytidine monophosphate + CL(a-13:0/18:2(9Z,11Z)/a-17:0/a-25:0); catalyst: Cardiolipin synthase (CRLS1)

Linked pathways:
Glycolysis via Dihydroxyacetone phosphate

Proteins:
Phosphatidate cytidylyltransferase 2 (CDS2, O95674); Cardiolipin synthase (CRLS1, Q9UJA2); CDP-diacylglycerol--glycerol-3-phosphate 3-phosphatidyltransferase, mitochondrial (PGS1, Q32NB8); Glycerol-3-phosphate acyltransferase 1, mitochondrial (GPAM, Q9HCL2); Glycerol-3-phosphate dehydrogenase [NAD(+)], cytoplasmic (GPD1, P21695); Phosphatidylglycerophosphatase and protein-tyrosine phosphatase 1 (PTPMT1, Q8WUK0); 1-acyl-sn-glycerol-3-phosphate acyltransferase epsilon (AGPAT5, Q9NUQ2)

Metabolites:
(9Z,11Z)-Octadecadienoyl-CoA; Anteisotridecanoyl-CoA; CDP-DG(a-13:0/18:2(9Z,11Z)); CDP-DG(a-17:0/a-25:0); CL(a-13:0/18:2(9Z,11Z)/a-17:0/a-25:0); Coenzyme A; Cytidine monophosphate; Cytidine triphosphate; Dihydroxyacetone phosphate; Glycerol 3-phosphate; Hydrogen Ion; LPA(a-13:0/0:0); NAD; NADH; PA(a-13:0/18:2(9Z,11Z)); PG(a-13:0/18:2(9Z,11Z)); PGP(a-13:0/18:2(9Z,11Z)); Phosphate; Pyrophosphate; Water

References:
PMID 16678169, PMID 21173190, PMID 22409430, PMID 18238778, PMID 16460752, PMID 24549054, PMID 7772607, PMID 14702039, PMID 17974005